Lactobacillus crispatus EM-LC1 (Tjmoutinho/Lactobacillus): Atrazine degradation
Organism: Lactobacillus crispatus
4 reactions and 3 genes.
The model file names no subsystems; reactions are grouped by the subsystem or pathway that their identifiers have in BiGG, VMH, KEGG or MetaCyc, so a group may be only a fragment of its pathway.

reaction | equation | compartment | EC | gene rule | PMID
rxn04779_c: rxn04779 | H2O + H+ + Cyromazine <-> NH3 + N-Cyclopropylammeline | cytosol | 3.5.4.- | 1328863_._3_._peg_._1257 | -
rxn04780_c: rxn04780 | H2O + H+ + N-Cyclopropylammeline <-> NH3 + N-Cyclopropylammelide | cytosol | 3.5.4.- | 1328863_._3_._peg_._1257 | -
rxn04781_c: rxn04781 | H2O + H+ + N-Cyclopropylammelide <-> Cyanuric acid + Cyclopropylamine | cytosol | 3.5.4.- | 1328863_._3_._peg_._1257 | -
rxn03849_c: biuret amidohydrolase | H2O + Biuret <-> NH3 + Allophanate | cytosol | 3.5.1.84 | 1328863_._3_._peg_._27 or 1328863_._3_._peg_._393 | -

Genes: 1328863_._3_._peg_._1257, 1328863_._3_._peg_._27, 1328863_._3_._peg_._393